AGORA2 Staphylococcus haemolyticus JCSC1435: Glycine, serine, alanine, and threonine metabolism
Organism: Staphylococcus haemolyticus JCSC1435
22 reactions and 25 genes.

reaction | equation | compartment | EC | gene rule | PMID
ASPKi: aspartate kinase, irreversible | L-aspartate + ATP -> 4-Phospho-L-aspartate + ADP | cytosol | - | 279808.8.1496.peg or 279808.8.1557.peg | -
ASAD: aspartate-semialdehyde dehydrogenase | L-Aspartate 4-semialdehyde + Nicotinamide adenine dinucleotide phosphate + hydrogenphosphate <-> 4-Phospho-L-aspartate + proton + Nicotinamide adenine dinucleotide phosphate - reduced | cytosol | 1.2.1.11 | 279808.8.1495_2.peg | -
CHOLD: choline dehydrogenase | Choline + Nicotinamide adenine dinucleotide -> betaine aldehyde + proton + Nicotinamide adenine dinucleotide - reduced | cytosol | 1.1.1.-, 1.1.1.1 | g.652.peg.1754 or g.652.peg.1837 | -
BETALDHx: betaine-aldehyde dehydrogenase | betaine aldehyde + Water + Nicotinamide adenine dinucleotide -> glycine betaine + 2 proton + Nicotinamide adenine dinucleotide - reduced | cytosol | 1.2.1.8 | g.652.peg.1901 | -
BETALDHy: betaine-aldehyde dehydrogenase | betaine aldehyde + Water + Nicotinamide adenine dinucleotide phosphate -> glycine betaine + 2 proton + Nicotinamide adenine dinucleotide phosphate - reduced | cytosol | 1.2.1.8 | g.652.peg.1901 | -
GLYD: glycerate dehydrogenase | proton + 3-hydroxypyruvate + Nicotinamide adenine dinucleotide - reduced <-> D-glycerate + Nicotinamide adenine dinucleotide | cytosol | 1.1.1.29 | (g.652.peg.2410 or g.652.peg.1495) or (g.652.peg.1495 or g.652.peg.2410) or (g.652.peg.1495 or g.652.peg.2410) | -
GLYDy: Glycerate dehydrogenase (NADP) | proton + 3-hydroxypyruvate + Nicotinamide adenine dinucleotide phosphate - reduced <-> D-glycerate + Nicotinamide adenine dinucleotide phosphate | cytosol | 1.1.1.79, 1.1.1.81 | (g.652.peg.1495 or g.652.peg.2410) or (g.652.peg.2410 or g.652.peg.1495) | -
HSDx: homoserine dehydrogenase (NADH) | L-homoserine + Nicotinamide adenine dinucleotide <-> L-Aspartate 4-semialdehyde + proton + Nicotinamide adenine dinucleotide - reduced | cytosol | 1.1.1.3 | 279808.8.1556.peg | -
HSDy: homoserine dehydrogenase (NADPH) | L-homoserine + Nicotinamide adenine dinucleotide phosphate <-> L-Aspartate 4-semialdehyde + proton + Nicotinamide adenine dinucleotide phosphate - reduced | cytosol | 1.1.1.3 | 279808.8.1556.peg | -
HSK: homoserine kinase | ATP + L-homoserine -> ADP + proton + O-phosphonato-L-homoserine(2-) | cytosol | 2.7.1.39 | 279808.8.1554_6.peg | -
THRS: Threonine Synthase | Water + O-phosphonato-L-homoserine(2-) -> hydrogenphosphate + L-threonine | cytosol | 4.2.3.1 | 279808.8.1555.peg | -
THRAi: Threonine aldolase | L-threonine -> Acetaldehyde + Glycine | cytosol | - | 279808.8.1569.peg | -
GCCa: glycine-cleavage complex | Glycine + proton + Lipoylprotein -> S-Aminomethyldihydrolipoylprotein + Carbon dioxide | cytosol | 1.4.4.2 | g.652.peg.948 or g.652.peg.815 | -
GCCb: glycine cleavage complex | S-Aminomethyldihydrolipoylprotein + 5,6,7,8-Tetrahydrofolate -> Dihydrolipolprotein + 5,10-Methylenetetrahydrofolate + Ammonium | cytosol | 2.1.2.10 | (g.652.peg.1986 and g.652.peg.683) or g.652.peg.940 | -
GCCc: glycine-cleavage complex | Dihydrolipolprotein + Nicotinamide adenine dinucleotide -> proton + Lipoylprotein + Nicotinamide adenine dinucleotide - reduced | cytosol | 1.8.1.4 | (unknown gene and g.652.peg.1986) or (g.652.peg.1986 and g.652.peg.948 and g.652.peg.815) | -
GHMT2r: Glycine Hydroxymethyltransferase, Reversible | L-serine + 5,6,7,8-Tetrahydrofolate <-> Glycine + Water + 5,10-Methylenetetrahydrofolate | cytosol | 2.1.2.1 | 279808.8.909.peg | -
GLYATi: glycine C-acetyltransferase irreversible | Acetyl-CoA + Glycine -> L-2-amino-3-oxobutanoic acid + Coenzyme A | cytosol | - | 279808.8.2410_4.peg | -
THRD: L-threonine dehydrogenase | Nicotinamide adenine dinucleotide + L-threonine -> L-2-amino-3-oxobutanoic acid + proton + Nicotinamide adenine dinucleotide - reduced | cytosol | 1.1.1.103 | 279808.8.208.peg or 279808.8.2405.peg | -
THRD_L: L-Threonine Deaminase | L-threonine -> 2-Oxobutanoate + Ammonium | cytosol | 4.3.1.19 | 279808.8.959_3.peg | -
PSERT: Phosphoserine Transaminase | 3-phosphonatooxypyruvate(3-) + L-glutamate -> 2-Oxoglutarate + O-Phospho-L-serine | cytosol | 2.6.1.52 | 279808.8.1184_3.peg | -
PSP_L: Phosphoserine Phosphatase (L-Serine) | Water + O-Phospho-L-serine -> hydrogenphosphate + L-serine | cytosol | 3.1.3.3 | 279808.8.1182_4.peg | -
CYSTS2: L-Serine hydro-lyase (adding homocysteine) | Hydrogen sulfide + L-serine -> L-cysteine + Water | cytosol | - | g.652.peg.1994 | -